One subsystem of 87883.148 (emmamglass/ProbioticsAndWomensHealth), a genome-scale metabolic model of Burkholderia multivorans: 21 reactions and 38 genes.
The model file names no subsystems; reactions are grouped by the subsystem or pathway that their identifiers have in BiGG, VMH, KEGG or MetaCyc, so a group may be only a fragment of its pathway.
Gene identifiers with a prefix, such as ppul:RO07_21795, appear to be sequence matches in KEGG and can belong to other species.

1. Phosphatidylcholine phosphatidohydrolase, EC 3.1.4.4
   Lecithin + H2O ⇌ H+ + Choline + 1,2-diacyl-sn-glycerol 3-phosphate  (cytosol)
   Genes: ppul:RO07_21795 or bmj:BMULJ_01201 or bum:AXG89_21185 or afr:AFE_2079

2. Phosphatidylethanolamine phosphatidohydrolase, EC 3.1.4.4
   H2O + Phosphatidylethanolamine ⇌ 1,2-diacyl-sn-glycerol 3-phosphate + H+ + Aminoethanol  (cytosol)
   Genes: ppul:RO07_21795 or bmj:BMULJ_01201 or bum:AXG89_21185 or afr:AFE_2079

3. Ethanolamine Ammonia-Lyase (Acetaldehyde-Forming), EC 4.3.1.7
   Aminoethanol → NH3 + Acetaldehyde  (cytosol)
   Genes: bmul:NP80_257 or bmul:NP80_255

4. CTP:phosphatidate cytidyltransferase, EC 2.7.7.41
   CTP + 1,2-diacyl-sn-glycerol 3-phosphate ⇌ PPi + CDP-diacylglycerol  (cytosol)
   Genes: bmul:NP80_2073

5. Cdp-Diacylglycerol:Phosphatidylglycerol 3-Phosphatidyltransferase, EC 2.7.8.-
   CDP-diacylglycerol + Phosphatidylglycerol ⇌ Cardiolipin + CMP + H+  (cytosol)
   Genes: bmj:BMULJ_01081

6. cardiolipin synthase, EC 2.7.8.-
   2 Phosphatidylglycerol ⇌ Cardiolipin + Glycerol  (cytosol)
   Genes: xph:XppCFBP6546_13635 or bmj:BMULJ_02685 or spkc:KC8_15090 or caba:SBC2_45820 or bmul:NP80_2092 or bmul:NP80_939

7. Phosphatidylglycerophosphate phosphohydrolase, EC 3.1.3.27
   Phosphatidylglycerophosphate + H2O ⇌ Phosphate + Phosphatidylglycerol  (cytosol)
   Genes: bmul:NP80_2302 or bmul:NP80_665

8. Phosphatidylglycerol cholinephosphohydrolase, EC 3.1.4.3
   Phosphatidylglycerol + H2O ⇌ H+ + Glycerol-3-phosphate + 1,2-Diacyl-sn-glycerol  (cytosol)
   Genes: bmul:NP80_1272 or amyc:CU254_17990 or bmul:NP80_3078 or bmul:NP80_4346 or bmul:NP80_3283 or srt:Srot_1710 or bmul:NP80_5302

9. RXN-6841, EC 1.1.5.3, 1.1.99.5
   Glycerol-3-phosphate + FAD ⇌ Glycerone-phosphate + FADH2  (cytosol)
   Genes: sat:SYN_02446 or bmul:NP80_2812 or bmul:NP80_3797 or sacd:HS1genome_1233 or nii:Nit79A3_2480

10. 1.1.1.8-RXN, EC 1.1.1.94
   NAD + Glycerol-3-phosphate ⇌ NADH + H+ + Glycerone-phosphate  (cytosol)
   Genes: mhc:MARHY1794 or bmul:NP80_2969

11. Glycerol-3-Phosphate Dehydrogenase (Nad(P)+)-(Nadp), EC 1.1.1.94
   NADP + Glycerol-3-phosphate ⇌ NADPH + H+ + Glycerone-phosphate  (cytosol)
   Genes: mhc:MARHY1794 or bmul:NP80_2969

12. Phosphatidylethanolamine Ethanolaminephosphohydrolase, EC 3.1.4.3
   Phosphatidylethanolamine + H2O ⇌ Phosphoethanolamine + H+ + 1,2-Diacyl-sn-glycerol  (cytosol)
   Genes: bmul:NP80_1272 or amyc:CU254_17990 or bmul:NP80_3078 or bmul:NP80_4346 or bmul:NP80_3283 or srt:Srot_1710 or bmul:NP80_5302

13. Phosphatidylcholine 2-acylhydrolase, EC 3.1.1.4
   H2O + Lecithin ⇌ 2-Lysolecithin + H+ + Fatty acid  (cytosol)
   Genes: kak:Kalk_16465

14. 2-Lysophosphatidylcholine Acylhydrolase, EC 3.1.1.5
   H2O + 2-Lysolecithin ⇌ Carboxylic acid + H+ + Glycerophosphocholine  (cytosol)
   Genes: dal:Dalk_2094 or tpty:NCTC11468_01450

15. Phosphatidylethanolamine 2-acylhydrolase, EC 3.1.1.4
   H2O + Phosphatidylethanolamine ⇌ L-2-Lysophosphatidylethanolamine + Carboxylic acid + H+  (cytosol)
   Genes: kak:Kalk_16465

16. L-2-Lysophosphatidylethanolamine aldehydohydrolase, EC 3.1.1.5
   L-1-Lysophosphatidylethanolamine + H2O ⇌ Glycerophosphoethanolamine + Carboxylic acid + H+  (cytosol)
   Genes: dal:Dalk_2094

17. 1-Acyl-sn-glycero-3-phosphoethanolamine aldehydohydrolase, EC 3.1.1.5
   H2O + L-2-Lysophosphatidylethanolamine ⇌ Carboxylic acid + H+ + Glycerophosphoethanolamine  (cytosol)
   Genes: dal:Dalk_2094 or tpty:NCTC11468_01450

18. Glycerophosphodiester phosphodiesterase (Glycerophosphoethanolamine), EC 3.1.4.2, 3.1.4.46
   H2O + Glycerophosphoethanolamine → H+ + Glycerol-3-phosphate + Aminoethanol  (cytosol)
   Genes: bmul:NP80_444 or bmul:NP80_4289

19. 2-Acyl-sn-glycero-3-phosphocholine acylhydrolase, EC 3.1.1.5
   3-Lysolecithin + H2O ⇌ Glycerophosphocholine + H+ + Fatty acid  (cytosol)
   Genes: dal:Dalk_2094

20. Sn-Glycero-3-Phosphocholine Glycerophosphohydrolase, EC 3.1.4.2, 3.1.4.46
   H2O + Glycerophosphocholine → H+ + Glycerol-3-phosphate + Choline  (cytosol)
   Genes: bmul:NP80_444 or bmul:NP80_4289

21. Phsophatidyl-L-serine carboxy-lyase, EC 4.1.1.65
   ps_BS + H+ ⇌ CO2 + Phosphatidylethanolamine  (cytosol)
   Genes: lwl:FHG68_12300 or bmj:BMULJ_02248 or bmul:NP80_5552

Genes: sat:SYN_02446, bmul:NP80_2812, bmul:NP80_3797, sacd:HS1genome_1233, nii:Nit79A3_2480, bmul:NP80_1272, amyc:CU254_17990, bmul:NP80_3078, bmul:NP80_4346, bmul:NP80_3283, srt:Srot_1710, bmul:NP80_5302, ppul:RO07_21795, bmj:BMULJ_01201, bum:AXG89_21185, afr:AFE_2079, mhc:MARHY1794, bmul:NP80_2969, bmul:NP80_2302, bmul:NP80_665, kak:Kalk_16465, dal:Dalk_2094, tpty:NCTC11468_01450, bmul:NP80_444, bmul:NP80_4289, bmul:NP80_257, bmul:NP80_255, xph:XppCFBP6546_13635, bmj:BMULJ_02685, spkc:KC8_15090, caba:SBC2_45820, bmul:NP80_2092, bmul:NP80_939, lwl:FHG68_12300, bmj:BMULJ_02248, bmul:NP80_5552, bmj:BMULJ_01081, bmul:NP80_2073

Subsystem: Glycerophospholipid metabolism